Gut microbiome atlas model msp_0668: Starch and sucrose metabolism
Organism: Coprococcus sp. CAG:782 (metagenomic species pangenome msp_0668)
14 reactions.
The model file names no subsystems; reactions are grouped by the subsystem or pathway that their identifiers have in BiGG, VMH, KEGG or MetaCyc, so a group may be only a fragment of its pathway.

reaction | equation | compartment | EC | gene rule | PMID
beta-D-Glucoside glucohydrolase | H2O + CELB => 2 beta-D-Glucose | cytosol | 3.2.1.21 | - | -
1,4-beta-D-Glucan glucohydrolase | H2O + CELB => 2 D-Glucose | cytosol | 3.2.1.74, 3.2.1.21 | - | -
Cellobiose:orthophosphate alpha-D-glucosyltransferase | Phosphate + H+ + CELB <=> D-Glucose + Glucose-1-phosphate | cytosol | 2.4.1.20 | - | -
Amylomaltase (maltotriose) | Maltose + Amylotriose <=> D-Glucose + Maltotetraose | cytosol | 2.4.1.25 | - | -
Amylomaltase (maltotetraose) | Maltose + Maltotetraose <=> D-Glucose + Maltopentaose | cytosol | 2.4.1.25 | - | -
Amylomaltase (maltopentaose) | Maltose + Maltopentaose <=> D-Glucose + Maltohexaose | cytosol | 2.4.1.25 | - | -
ATP:alpha-D-glucose-1-phosphate adenyltransferase | ATP + Glucose-1-phosphate <=> PPi + ADPglucose | cytosol | 2.7.7.27 | - | -
1,4-alpha-D-Glucan:orthophosphate alpha-D-glucosyltransferase | Phosphate + H+ + Starch <=> Glucose-1-phosphate + Amylose | cytosol | 2.4.1.1 | - | -
beta-D-Glucose 1-phosphate 1,6-phosphomutase | beta-D-Glucose 1-phosphate <=> beta-D-Glucose 6-phosphate | cytosol | 5.4.2.6 | - | -
Sucrose 6-phosphate fructohydrolase | H2O + 6-Phosphosucrose => D-glucose-6-phosphate + D-Fructose | cytosol | 3.2.1.26 | - | -
Cyclomaltodextrin dextrin-hydrolase (decyclizing) | H2O + Cyclomaltodextrin => Maltodextrin | cytosol | 3.2.1.54 | - | -
D-Glucoside glucohydrolase | H2O + D-Glucoside => D-Glucose + ROH | cytosol | 3.2.1.21 | - | -
1,4-alpha-D-Glucan maltohydrolase | Starch => 4 D-Glucose + Maltose | cytosol | 3.2.1.2 | - | -
alpha-D-Glucoside glucohydrolase | H2O + Maltose => 2 D-Glucose | cytosol | 3.2.1.20 | - | -